One subsystem of Lactobacillus ruminis strain GRL1172 (Tjmoutinho/Lactobacillus), a genome-scale metabolic model of Ligilactobacillus ruminis: 4 reactions and 3 genes.
The model file names no subsystems; reactions are grouped by the subsystem or pathway that their identifiers have in BiGG, VMH, KEGG or MetaCyc, so a group may be only a fragment of its pathway.

reaction | equation | compartment | EC | gene rule | PMID
rxn04779 | H2O + H+ + Cyromazine <-> NH3 + N-Cyclopropylammeline | cytosol | 3.5.4.- | 1623_._15_._peg_._19 | -
rxn04780 | H2O + H+ + N-Cyclopropylammeline <-> NH3 + N-Cyclopropylammelide | cytosol | 3.5.4.- | 1623_._15_._peg_._19 | -
rxn04781 | H2O + H+ + N-Cyclopropylammelide <-> Cyanuric acid + Cyclopropylamine | cytosol | 3.5.4.- | 1623_._15_._peg_._19 | -
biuret amidohydrolase | H2O + Biuret <-> NH3 + Allophanate | cytosol | 3.5.1.84 | 1623_._15_._peg_._1949 or 1623_._15_._peg_._6 | -

Genes: 1623_._15_._peg_._19, 1623_._15_._peg_._1949, 1623_._15_._peg_._6

Subsystem: Atrazine degradation